180311.0 (lanl/friendlyNets): Thiamine metabolism
Organism: Hespellia stercorisuis
8 reactions and 7 genes.
The model file names no subsystems; reactions are grouped by the subsystem or pathway that their identifiers have in BiGG, VMH, KEGG or MetaCyc, so a group may be only a fragment of its pathway.

reaction | equation | compartment | EC | gene rule | PMID
ATP:4-amino-5-hydroxymethyl-2-methylpyrimidine 5-phosphotransferase | Toxopyrimidine + ATP => 4-Amino-5-phosphomethyl-2-methylpyrimidine + ADP + H+ | cytosol | 2.7.1.49 | SHJ34737.1 | -
ATP:4-amino-2-methyl-5-phosphomethylpyrimidine phosphotransferase | ATP + H+ + 4-Amino-5-phosphomethyl-2-methylpyrimidine => ADP + 4-Amino-2-methyl-5-diphosphomethylpyrimidine | cytosol | 2.7.4.7 | SHJ34737.1 | -
2-methyl-4-amino-5-hydroxymethylpyrimidine-diphosphate:4-methyl-5-(2-phosphoethyl)-thiazole 2-methyl-4-aminopyridine-5-methenyltransferase | 4-Methyl-5--2-phosphoethyl-thiazole + 4-Amino-2-methyl-5-diphosphomethylpyrimidine => Thiamine phosphate + PPi | cytosol | 2.5.1.3 | SHJ34795.1 or SHK25587.1 | -
thiamine-phosphate diphosphorylase | 2-(2-Carboxy-4-methylthiazol-5-yl)ethyl phosphate + 2 H+ + 4-Amino-2-methyl-5-diphosphomethylpyrimidine => CO2 + PPi + Thiamine phosphate | cytosol | 2.5.1.3 | SHJ34795.1 or SHK25587.1 | -
thiC (gene name) | S-Adenosyl-L-methionine + AIR <=> CO + Formate + L-Methionine + H+ + 4-Amino-5-phosphomethyl-2-methylpyrimidine + 5'-Deoxyadenosine | cytosol | 4.1.99.17 | SHJ56554.1 | -
ATP:thiamine diphosphotransferase | Thiamin + ATP => TPP + AMP + H+ | cytosol | 2.7.6.2 | SHJ59754.1 | -
1-Deoxy-D-xylulose-5-phosphate pyruvate-lyase (carboxylating) | Pyruvate + H+ + Glyceraldehyde3-phosphate => CO2 + 1-deoxy-D-xylulose5-phosphate | cytosol | 2.2.1.7 | SHJ23544.1 | -
ATP:4-methyl-5-(2-hydroxyethyl)-thiazole 2-phosphotransferase | 4-Methyl-5--2-hydroxyethyl-thiazole + ATP => ADP + H+ + 4-Methyl-5--2-phosphoethyl-thiazole | cytosol | 2.7.1.50 | SHJ34827.1 | -